Glycerophospholipid metabolism in Homo sapiens
Subsystem of HCT_15_Zielinski_2017_core (PhysiCelldFBA/dfba_sbml_models), a genome-scale metabolic model of Homo sapiens. It holds 12 reactions and 15 genes.
The model file names no subsystems; reactions are grouped by the subsystem or pathway that their identifiers have in BiGG, VMH, KEGG or MetaCyc, so a group may be only a fragment of its pathway.

1. phosphatidate cytidylyltransferase
   CTP + H+ + phosphatidic acid (homo sapiens) -> CDP diacylglycerol (homo sapiens) + Diphosphate  (cytosol)
   Genes: CDS1

2. phosphatidylinositol synthase (Homo sapiens)
   CDP diacylglycerol (homo sapiens) + myo-Inositol <-> CMP + H+ + phosphatidylinositol (homo sapiens)  (cytosol)
   Genes: CDIPT or CDIPT

3. cardiolipin synthase (homo sapiens)
   CDP diacylglycerol (homo sapiens) + phosphatidylglycerol (homo sapiens) -> cardiolipin (homo sapiens) + CMP + H+  (cytosol)
   Genes: CRLS1

4. phosphatidyl-CMP: glycerophosphate phosphatidyltransferase
   CDP diacylglycerol (homo sapiens) + Glycerol 3-phosphate -> CMP + H+ + phosphatidyl glycerol phosphate (homo sapiens)  (cytosol)
   Genes: PGS1

5. Phosphatidylglycerol phosphate phosphatase (homo sapiens)
   H2O + phosphatidyl glycerol phosphate (homo sapiens) -> phosphatidylglycerol (homo sapiens) + Phosphate  (cytosol)

6. glycerol-3-phosphate dehydrogenase (NAD), EC 1.1.1.8, 1.1.1.94
   Dihydroxyacetone phosphate + H+ + NADH -> Glycerol 3-phosphate + NAD+  (cytosol)
   Genes: GPD1

7. Phosphatidylserine decarboxylase
   H+ + phosphatidylserine (homo sapiens) -> CO2 + phosphatidylethanolamine (homo sapiens)  (mitochondrion)
   Genes: PISD

8. choline phosphotransferase
   CDPcholine + diacylglycerol (homo sapiens) -> CMP + H+ + Phosphatidylcholine (homo sapiens)  (cytosol)
   Genes: CEPT1 or CHPT1

9. phospholipase A2
   H2O + Phosphatidylcholine (homo sapiens) -> R total 2 position + H+ + lysophosphatidylcholine (homo sapiens)  (cytosol)
   Genes: PLA2G6 or PLA2G6 or PLA2G2A

10. Phosphatidylserine synthase homo sapiens
   Phosphatidylcholine (homo sapiens) + L-Serine <-> Choline + phosphatidylserine (homo sapiens)  (cytosol)
   Genes: PTDSS1

11. Choline kinase, EC 2.7.1.32
   ATP + Choline -> ADP + Choline phosphate + H+  (cytosol)
   Genes: CHKA or CHKA or CHKB or CHKB

12. choline phosphate cytididyltransferase, EC 2.7.7.15
   Choline phosphate + CTP + H+ -> CDPcholine + Diphosphate  (cytosol)
   Genes: PCYT1A or PCYT1B